# Fructose and mannose metabolism - Methylorubrum extorquens PA1
KEGG pathway mex00051
Organism: Methylorubrum extorquens PA1 (Prokaryotes > Bacteria > Alphaproteobacteria > Methylorubrum)
Genes are placed on KEGG's reference pathway by orthology. The organism may not use every step.
Class: Metabolism > Carbohydrate metabolism

GDP-Man biosynthesis, Fru-6P => GDP-Man (module M01000, complete in this genome):
(1) D-Fructose 6-phosphate <=> D-Mannose 6-phosphate. D-Mannose 6-phosphate <=> D-Fructose 6-phosphate (R00772, EC 5.3.1.8). Catalysed by mannose-1-phosphate guanylyltransferase / mannose-6-phosphate isomerase: Mext_4793.
(2) D-Mannose 6-phosphate <=> D-Mannose 1-phosphate (R01818, EC 5.4.2.8). Catalysed by phosphomannomutase / phosphoglucomutase: Mext_4125.
(3) D-Mannose 1-phosphate => GDP-mannose. GTP + D-Mannose 1-phosphate <=> Diphosphate + GDP-mannose (R00885, EC 2.7.7.13). Catalysed by mannose-1-phosphate guanylyltransferase: Mext_3557; mannose-1-phosphate guanylyltransferase / mannose-6-phosphate isomerase: Mext_4793.

Further reactions:
  GDP-4-dehydro-6-deoxy-D-mannose => GDP-L-fucose. GDP-L-fucose + NADP+ <=> GDP-4-dehydro-6-deoxy-D-mannose + NADPH + H+ (R05692, EC 1.1.1.271). Catalysed by GDP-L-fucose synthase: Mext_4620.
  D-Fructose => D-Fructose 6-phosphate. ATP + D-Fructose <=> ADP + D-Fructose 6-phosphate (R00760, EC 2.7.1.4). Catalysed by fructokinase: Mext_2323.
  D-Fructose 1,6-bisphosphate => D-Fructose 6-phosphate. D-Fructose 1,6-bisphosphate + H2O <=> D-Fructose 6-phosphate + Orthophosphate (R00762, EC 3.1.3.11). Catalysed by fructose-1,6-bisphosphatase I: Mext_0979; fructose-1,6-bisphosphatase II / sedoheptulose-1,7-bisphosphatase: Mext_1966.
  D-Fructose 1,6-bisphosphate <=> D-Glyceraldehyde 3-phosphate. D-Fructose 1,6-bisphosphate <=> Glycerone phosphate + D-Glyceraldehyde 3-phosphate (R01068, EC 4.1.2.13). Catalysed by fructose-bisphosphate aldolase, class II: Mext_2369.
  D-Glyceraldehyde 3-phosphate <=> Glycerone phosphate (R01015, EC 5.3.1.1). Catalysed by triosephosphate isomerase (TIM): Mext_4666.
  D-Fructose 1-phosphate <=> Glycerone phosphate + D-Glyceraldehyde (R02568, EC 4.1.2.13). Catalysed by fructose-bisphosphate aldolase, class II: Mext_2369.
  D-Mannose => D-Mannose 6-phosphate. Protein N(pi)-phospho-L-histidine + D-Mannose <=> Protein histidine + D-Mannose 6-phosphate (R02630, EC 2.7.1.191). Catalysed by mannose PTS system EIIA component: Mext_1235.
  2,4-Diketo-3-deoxy-L-fuconate => (S)-Lactate. 2,4-Diketo-3-deoxy-L-fuconate + H2O <=> (S)-Lactate + Pyruvate (R10691, EC 3.7.1.26). Catalysed by 2,4-didehydro-3-deoxy-L-rhamnonate hydrolase: Mext_4008.
  L-Fuculose 1-phosphate => (S)-Lactaldehyde + Glycerone phosphate. L-Fuculose 1-phosphate <=> Glycerone phosphate + (S)-Lactaldehyde (R02262, EC 4.1.2.17). Catalysed by L-fuculose-phosphate aldolase: Mext_4772.

Modules complete in this genome:
  GDP-Man biosynthesis, Fru-6P => GDP-Man (M01000)
